Porphyrin and chlorophyll metabolism in Saprospira grandis (strain Lewin)
Subsystem of Path2Models BMID000000140803, a genome-scale metabolic model of Saprospira grandis (strain Lewin). It holds 14 reactions and 14 genes.
The model assigns no subsystems; reactions are grouped by the KEGG pathway of their KEGG reaction, so a group may be only a fragment of its pathway. Arrows are two-way because the pipeline did not curate directions.

1. protoheme IX farnesyltransferase (MNXR55622_i), EC 2.5.1.-
   H2O + heme b + Farnesyl diphosphate <=> diphosphate(3-) + ferroheme o  (intracellular)
   Genes: SGRA_1507
   KEGG R07411

2. R07412 (MNXR2936_i)
   ferroheme o <=> heme a  (intracellular)
   Genes: SGRA_2036
   KEGG R07412

3. L-glutamate:tRNA(Glu) ligase (AMP-forming) (MNXR48752_i), EC 6.1.1.17, 6.1.1.24
   ATP + L-glutamate + tRNA(Glu) <=> diphosphate(3-) + AMP + L-glutamyl-tRNA(Glu)  (intracellular)
   Genes: SGRA_2191
   KEGG R05578

4. L-glutamate-semialdehyde: NADP+ oxidoreductase(L-glutamyl-tRNA(Glu)-forming) (MNXR48203_i), EC 1.2.1.70
   H(+) + NADPH + L-glutamyl-tRNA(Glu) <=> (S)-4-amino-5-oxopentanoic acid zwitterion + NADP(+) + tRNA(Glu)  (intracellular)
   Genes: SGRA_2353
   KEGG R04109

5. (S)-4-Amino-5-oxopentanoate 4,5-aminomutase (MNXR2422_i), EC 5.4.3.8
   5-aminolevulinate <=> (S)-4-amino-5-oxopentanoic acid zwitterion  (intracellular)
   Genes: SGRA_3721
   KEGG R02272

6. protoheme ferro-lyase (protoporphyrin-forming) (MNXR55401_i), EC 4.99.1.1
   2 H(+) + heme b <=> Fe(2+) + Protoporphyrin  (intracellular)
   Genes: SGRA_0530
   KEGG R00310

7. Fe(II):oxygen oxidoreductase (MNXR2250_i), EC 1.16.3.1
   4 H(+) + 4 Fe(2+) + dioxygen <=> 4 Fe(3+) + 2 H2O  (intracellular)
   Genes: SGRA_2107
   KEGG R00078

8. Uroporphyrinogen-III carboxy-lyase (MNXR5288_i), EC 4.1.1.37
   4 H(+) + uroporphyrinogen III(8-) <=> 4 CO(2) + coproporphyrinogen III(4-)  (intracellular)
   Genes: SGRA_3393
   KEGG R03197

9. coproporphyrinogen-III:S-adenosyl-L-methionine oxidoreductase(decarboxylating) (MNXR1273_i), EC 1.3.99.22
   2 CO(2) + 2 5'-deoxyadenosine + protoporphyrinogen(2-) + 2 L-methionine zwitterion <=> 2 S-adenosyl-L-methionine + coproporphyrinogen III(4-)  (intracellular)
   Genes: SGRA_1018 or SGRA_4068
   KEGG R06895

10. Coproporphyrinogen:oxygen oxidoreductase(decarboxylating) (MNXR1272_i), EC 1.3.3.3
   2 H(+) + dioxygen + coproporphyrinogen III(4-) <=> 2 CO(2) + 2 H2O + protoporphyrinogen(2-)  (intracellular)
   Genes: SGRA_4068 or SGRA_1018
   KEGG R03220

11. Uroporphyrinogen I carboxy-lyase (MNXR5289_i), EC 4.1.1.37
   4 H(+) + uroporphyrinogen I <=> 4 CO(2) + coproporphyrinogen I  (intracellular)
   Genes: SGRA_3393
   KEGG R04972

12. Hydroxymethylbilane hydro-lyase(cyclizing) (MNXR5287_i), EC 4.2.1.75
   H2O + uroporphyrinogen III(8-) <=> preuroporphyrinogen(8-)  (intracellular)
   Genes: SGRA_1679 or SGRA_2015
   KEGG R03165

13. porphobilinogen:(4-[2-carboxyethyl]-3-[carboxymethyl]pyrrol-2-yl)methyltransferase (hydrolysing) (MNXR2980_i), EC 2.5.1.61, 4.2.1.24, 4.3.1.8
   H2O + 4 porphobilinogen(1-) <=> 4 NH4(+) + preuroporphyrinogen(8-)  (intracellular)
   Genes: SGRA_2354
   KEGG R00084

14. 5-aminolevulinate hydro-lyase (adding 5-aminolevulinate and cyclizing; porphobilinogen-forming) (MNXR4380_i), EC 4.2.1.24
   H(+) + 2 H2O + porphobilinogen(1-) <=> 2 5-aminolevulinate  (intracellular)
   Genes: SGRA_4138
   KEGG R00036

Genes: SGRA_1018, SGRA_4068, SGRA_1507, SGRA_0530, SGRA_2107, SGRA_3393, SGRA_1679, SGRA_2015, SGRA_2354, SGRA_4138, SGRA_3721, SGRA_2353, SGRA_2191, SGRA_2036